A KEGG organism pathway
Organism: Mycobacterium tuberculosis CAS/NITR204 (Prokaryotes > Bacteria > Actinomycetota > Mycobacterium)
The steps and any description are KEGG's general ones. This genome's genes are matched to them by orthology.

[Reactions]
  Decaprenol phosphate + UDP-N-acetyl-D-glucosamine => GlcNAc-pyrophosphoryldecaprenol. UDP-N-acetyl-D-glucosamine + Decaprenol phosphate <=> UMP + GlcNAc-pyrophosphoryldecaprenol (R12075, EC 2.7.8.35). Catalysed by UDP-GlcNAc:undecaprenyl-phosphate/decaprenyl-phosphate GlcNAc-1-phosphate transferase: J113_09090.
  Glycolipid 4 => Glycolipid 5. UDP-alpha-D-galactofuranose + Glycolipid 4 <=> UDP + Glycolipid 5 (R12080, EC 2.4.1.288). Catalysed by galactofuranosylgalactofuranosylrhamnosyl-N-acetylglucosaminyl-diphospho-decaprenol beta-1,5/1,6-galactofuranosyltransferase: J113_26670.
  AGP + Trehalose monomycolate => mAGP. Trehalose monomycolate + AGP <=> alpha,alpha-Trehalose + mAGP (R13278, EC 2.3.1.-). Catalysed by diacylglycerol O-acyltransferase / trehalose O-mycolyltransferase / mycolyltransferase Ag85: J113_00920, J113_13060, J113_26635.

[Other genes on the map]
  J113_18595: integral membrane protein [K16647; EC 2.4.2.47]
  J113_26535: arabinosyltransferase [K11386; EC 2.4.2.-]
  J113_22800: hypothetical protein [K27775]

This pathway is Arabinogalactan biosynthesis - Mycobacterium - Mycobacterium tuberculosis CAS/NITR204.
KEGG pathway mtuc00572
Class: Metabolism > Glycan biosynthesis and metabolism
